One subsystem of KBase model GCF_000833575.1, a genome-scale metabolic model of Corynebacterium singulare: 3 reactions and 2 genes.
The model file names no subsystems; reactions are grouped by the subsystem or pathway that their identifiers have in BiGG, VMH, KEGG or MetaCyc, so a group may be only a fragment of its pathway.

1. carbonate hydro-lyase (carbon-dioxide-forming), EC 4.2.1.1
   H+ + H2CO3 <=> H2O + CO2  (cytosol)
   Genes: CSING_RS11195

2. nitric oxide, NAD(P)H2:oxygen oxidoreductase, EC 1.14.12.17
   NADH + 2 O2 + 2 NO <=> NAD + H+ + 2 Nitrate  (cytosol)
   Genes: CSING_RS11670

3. nitric oxide, NADPH2:oxygen oxidoreductase, EC 1.14.12.17
   NADPH + 2 O2 + 2 NO <=> NADP + H+ + 2 Nitrate  (cytosol)
   Genes: CSING_RS11670

Subsystem: Nitrogen metabolism